One subsystem of Model Exported from COBRA Toolbox (hongzhonglu/yeast_GEM_multi_omics_analysis), a genome-scale metabolic model of Saccharomyces cerevisiae S288C: 23 reactions and 26 genes.

1. 5'-methylthioadenosine phosphorylase
   5'-S-methyl-5'-thioadenosine + phosphate → adenine + S-methyl-5-thio-alpha-D-ribose 1-phosphate  (cytoplasm)
   Genes: MEU1

2. 5-methylthioribose-1-phosphate isomerase
   S-methyl-5-thio-alpha-D-ribose 1-phosphate ⇌ S-methyl-5-thio-D-ribulose 1-phosphate  (cytoplasm)
   Genes: MRI1

3. 5-methylthio-5-deoxy-D-ribulose 1-phosphate dehydratase
   S-methyl-5-thio-D-ribulose 1-phosphate → 5-(methylsulfanyl)-2,3-dioxopentyl phosphate + H2O  (cytoplasm)
   Genes: MDE1
   Note: MetaNetX ID curated (PR #220)

4. 2,3-diketo-5-methylthio-1-phosphopentane degradation reaction
   5-(methylsulfanyl)-2,3-dioxopentyl phosphate + 3 H2O → 4-methylthio-2-oxobutanoate + formate + 6 H+ + phosphate  (cytoplasm)
   Genes: UTR4 and ADI1

5. 2-keto-4-methylthiobutyrate transamination
   4-methylthio-2-oxobutanoate + L-glutamate → 2-oxoglutarate + L-methionine  (cytoplasm)
   Genes: BAT1 or BAT2 or ARO8 or ARO9

6. 2-aminobutanoate:2-oxoglutarate aminotransferase
   2-oxobutanoate + L-glutamate ⇌ 2-oxoglutarate + 2-aminobutanoate  (cytoplasm)
   Note: added after the Biolog update (PR #149); 2-aminobutanoate_N Source

7. methionine adenosyltransferase
   ATP + H2O + L-methionine → diphosphate + phosphate + S-adenosyl-L-methionine  (cytoplasm)
   Genes: SAM2 or SAM1

8. diphthine synthase
   2-(3-amino-3-carboxypropyl)-L-histidine + S-adenosyl-L-methionine → 2-[3-carboxy-3-(methylammonio)propyl]-L-histidine + H+ + S-adenosyl-L-homocysteine  (cytoplasm)
   Genes: DPH5

9. adenosylhomocysteinase
   H2O + S-adenosyl-L-homocysteine → adenosine + L-homocysteine  (cytoplasm)
   Genes: SAH1

10. homocysteine S-methyltransferase
   L-homocysteine + S-adenosyl-L-methionine → H+ + L-methionine + S-adenosyl-L-homocysteine  (cytoplasm)
   Genes: MHT1 or SAM4

11. N-Acyl-Aliphatic-L-Amino Acid Amidohydrolase
   H2O + N(alpha)-acetyl-L-methionine ⇌ acetate + L-methionine  (cytoplasm)
   Note: added after the Biolog update (PR #149); N(alpha)-acetyl-L-methionine_S Source

12. methionine synthase
   5-methyltetrahydrofolate + L-homocysteine → L-methionine + THF  (cytoplasm)
   Genes: MET6
   Note: model.S(601,584) curated (PR #222)

13. O4-succinyl-L-homoserine:hydrogen sulfide S-(3-amino-3-carboxypropyl)transferase; O-succinyl-L-homoserine succinate-lyase (adding hydrogen sulfide)
   hydrogen sulfide + O-succinyl-L-homoserine ⇌ L-homocysteine + succinate  (cytoplasm)
   Genes: STR2 or HSU1 or YML082W

14. O-succinylhomoserine lyase (L-cysteine)
   L-cysteine + O-succinyl-L-homoserine ⇌ H+ + L-cystathionine + succinate  (cytoplasm)
   Genes: HSU1 or YML082W or CYS3

15. cystathionine b-lyase
   H2O + L-cystathionine → ammonium + L-homocysteine + pyruvate  (cytoplasm)
   Genes: IRC7 or STR3

16. cystathionine g-lyase
   H2O + L-cystathionine → 2-oxobutanoate + ammonium + L-cysteine  (cytoplasm)
   Genes: CYS3

17. Amino-Acid N-Acetyltransferase
   CoA + H+ + N-acetyl-L-cysteine ⇌ acetyl-CoA + L-cysteine  (cytoplasm)

18. homoserine O-trans-acetylase
   acetyl-CoA + L-homoserine → CoA + O-acetyl-L-homoserine  (cytoplasm)
   Genes: MET2

19. O-acetylhomoserine (thiol)-lyase
   hydrogen sulfide + O-acetyl-L-homoserine → acetate + L-homocysteine  (cytoplasm)
   Genes: MET17
   Note: model.S(601,655) curated (PR #222)

20. O-Succinyl-L-homoserine succinate-lyase (deaminating; 2-oxobutanoate-forming)
   H2O + O-succinyl-L-homoserine → 2-oxobutanoate + ammonium + H+ + succinate  (cytoplasm)
   Genes: HSU1 or YML082W
   Note: added after new annotation (PR #142) | rxnDirection curated (PR #227)

21. Iron sulfur cluster assembly protein 2, mitochondrial (Iron sulfur cluster scaffold protein 2)
   S-sulfanyl-[L-cysteine desulfurase] + [disordered-form [Fe-S] cluster scaffold protein] → S-sulfanyl-[cysteine desulfurase]-[disordered-form scaffold protein] complex  (cytoplasm)
   Genes: ISU2 or ISU1
   Note: added after new annotation (PR #142)

22. 3-Sulfino-L-alanine 4-carboxy-lyase
   H2O + 3-sulfino-L-alanine → H+ + L-alanine + sulphite  (cytoplasm)

23. L-cysteate bisulfite-lyase (deaminating)
   H2O + L-cysteate → ammonium + H+ + pyruvate + sulphite  (cytoplasm)

Subsystem: Cysteine and methionine metabolism